Glycolysis/gluconeogenesis in Enterococcus faecium 7330884 2
Subsystem of AGORA2 Enterococcus faecium 7330884 2, a genome-scale metabolic model of Enterococcus faecium 7330884 2, version 2.01. It holds 29 reactions and 37 genes.

- H2O + Salicin 6-phosphate => 2-(Hydroxymethyl)phenol + D-Glucose 6-phosphate in the cytosol. 6-phospho-beta-glucosidase (EC 3.2.1.86), encoded by SEM_RS06595 or SEM_RS12125 or SEM_RS12130. MetaNetX MNXR68225.
- D-Glucose 6-phosphate <=> beta-D-glucose 6-phosphate in the cytosol. alpha-D-Glucose 6-phosphate ketol-isomerase (EC 5.3.1.9), encoded by SEM_RS08385. MetaNetX MNXR69084.
- beta-D-glucose 6-phosphate <=> D-Fructose 6-phosphate in the cytosol. beta-D-Glucose 6-phosphate ketol-isomerase (EC 5.3.1.9), encoded by SEM_RS08385. MetaNetX MNXR82946.
- ATP + D-Fructose 6-phosphate => ADP + D-Fructose 1,6-bisphosphate + H+ in the cytosol. Phosphofructokinase (EC 2.7.1.11), encoded by 1157423.3.1030_22.peg. MetaNetX MNXR102507.
- D-Fructose 1,6-bisphosphate <=> Dihydroxyacetone phosphate + Glyceraldehyde 3-phosphate in the cytosol. Fructose-Bisphosphate Aldolase (EC 4.1.2.13), encoded by 1157423.3.2362_4.peg or 1157423.3.330_5.peg or 1157423.3.811_5.peg. Rhea 14732; KEGG R01068; MetaNetX MNXR99459.
- Dihydroxyacetone phosphate <=> Glyceraldehyde 3-phosphate in the cytosol. Triose-Phosphate Isomerase (EC 5.3.1.1), encoded by 1157423.3.1913_45.peg. KEGG R01015; MetaNetX MNXR104918.
- Glyceraldehyde 3-phosphate + NAD+ + phosphate <=> 3-Phospho-D-glyceroyl phosphate + H+ + NADH in the cytosol. Glyceraldehyde-3-Phosphate Dehydrogenase (EC 1.2.1.12, 1.2.1.59), encoded by 1157423.3.1452_11.peg or 1157423.3.1915_11.peg. Rhea 10303; KEGG R01061; MetaNetX MNXR100040.
- 3-Phospho-D-glycerate + ATP <=> 3-Phospho-D-glyceroyl phosphate + ADP in the cytosol. Phosphoglycerate Kinase (EC 2.7.2.3), encoded by 1157423.3.1914_30.peg. Rhea 14804; KEGG R01512; MetaNetX MNXR102538.
- D-Fructose 1,6-bisphosphate + H2O => D-Fructose 6-phosphate + phosphate in the cytosol. Fructose-Bisphosphatase (EC 3.1.3.11), encoded by 1157423.3.1944_9.peg. MetaNetX MNXR99465.
- D-Glucose 6-phosphate <=> D-Fructose 6-phosphate in the cytosol. Glucose-6-Phosphate Isomerase (EC 5.3.1.9), encoded by 1157423.3.1051_27.peg. MetaNetX MNXR102535.
- beta D-Glucose 1-phosphate <=> beta-D-glucose 6-phosphate in the cytosol. phosphoglucomutase (EC 5.4.2.2), encoded by SEM_RS07080 or SEM_RS13110 or SEM_RS04920 or SEM_RS14405. MetaNetX MNXR6562.
- D-Glucose 1-phosphate <=> D-Glucose 6-phosphate in the cytosol. Phosphoglucomutase (EC 5.4.2.2, 5.4.2.5, 5.4.2.8), encoded by SEM_RS12115. KEGG R08639; MetaNetX MNXR102548.
- H2O + Salicin 6-phosphate => 2-(Hydroxymethyl)phenol + beta-D-glucose 6-phosphate in the cytosol. Salicin 6 phosphate glucohydrolase (EC 3.2.1.86), encoded by SEM_RS06595 or SEM_RS12130 or SEM_RS12125. MetaNetX MNXR54928.
- Arbutin 6-phosphate + H2O => D-Glucose 6-phosphate + Hydroquinone in the cytosol. Arbutin 6-phosphate glucohydrolase (EC 3.2.1.86), encoded by SEM_RS12130 or SEM_RS12125 or SEM_RS06595. MetaNetX MNXR80352.
- Arbutin 6-phosphate + H2O => beta-D-glucose 6-phosphate + Hydroquinone in the cytosol. Arbutin 6-phosphate glucohydrolase (EC 3.2.1.86), encoded by SEM_RS06595 or SEM_RS12125 or SEM_RS12130. MetaNetX MNXR79708.
- Acetate + ATP + CoA => Acetyl-CoA + AMP + Diphosphate in the cytosol. Acetyl Coenzyme A Synthetase (EC 6.2.1.1), no gene assigned. Rhea 23179; KEGG R00235; MetaNetX MNXR95413.
- S-Acetyldihydrolipoamide + CoA <=> Acetyl-CoA + dihydrolipoamide in the cytosol. pyruvate dehydrogenase (dihydrolipoamide) reversible (EC 2.3.1.12), encoded by SEM_RS10590. MetaNetX MNXR55828.
- dihydrolipoamide + NAD+ => H+ + lipoamide + NADH in the cytosol. pyruvate dehydrogenase (dihydrolipoamide dehydrogenase) (EC 1.8.1.4), encoded by SEM_RS10585 or SEM_RS13640. MetaNetX MNXR55548.
- Ethanol + NAD+ <=> Acetaldehyde + H+ + NADH in the cytosol. alcohol dehydrogenase (ethanol) (EC 1.1.1.1, 1.1.1.71), encoded by SEM_RS04175. Rhea 25293; KEGG R00754; MetaNetX MNXR95725.
- 6-Phospho-beta-D-glucosyl-(1,4)-D-glucose + H2O => D-Glucose 6-phosphate + D-glucose in the cytosol. 6-phospho-beta-glucosidase (EC 3.2.1.86), encoded by SEM_RS12125 or SEM_RS12130 or SEM_RS06595. MetaNetX MNXR93692.
- beta D-glucose <=> D-glucose in the cytosol. aldose 1-epimerase (glucose), reversible (EC 5.1.3.3), encoded by SEM_RS13745 or SEM_RS05070 or SEM_RS04915. MetaNetX MNXR93728.
- ATP + D-glucose => ADP + D-Glucose 6-phosphate + H+ in the cytosol. Hexokinase (D-Glucose:ATP) (EC 2.7.1.1, 2.7.1.2), encoded by SEM_RS08500. Rhea 17828; KEGG R00299; MetaNetX MNXR100612.
- D-Glycerate 2-phosphate <=> H2O + Phosphoenolpyruvate in the cytosol. Enolase (EC 4.2.1.11), encoded by 1157423.3.1912_3.peg. Rhea 10167; KEGG R00658; MetaNetX MNXR97932.
- ADP + H+ + Phosphoenolpyruvate => ATP + Pyruvate in the cytosol. Pyruvate Kinase (EC 2.7.1.40), encoded by 1157423.3.1031_36.peg. Rhea 18160; KEGG R00200; MetaNetX MNXR103371.
- L-lactate + NAD+ <=> H+ + NADH + Pyruvate in the cytosol. L-Lactate Dehydrogenase (EC 1.1.1.27), encoded by SEM_RS13930 or SEM_RS09870. Rhea 23447; KEGG R00703; MetaNetX MNXR101040.
- ATP + D-Fructose 1-phosphate => ADP + D-Fructose 1,6-bisphosphate + H+ in the cytosol. fructose-1-phosphate kinase (EC 2.7.1.56), encoded by SEM_RS11960 and (SEM_RS08930 or SEM_RS11960). MetaNetX MNXR2301.
- ATP + beta D-glucose => ADP + beta-D-glucose 6-phosphate + H+ in the cytosol. ATPD-glucose 6-phosphotransferase (EC 2.7.1.1), encoded by SEM_RS08500. MetaNetX MNXR5673.
- ATP + D-Tagatose 6-phosphate => ADP + H+ + D-Tagatose 1,6-biphosphate in the cytosol. Phosphofructokinase (EC 2.7.1.11), encoded by (SEM_RS11960 and (SEM_RS08930 or SEM_RS11960)) or SEM_RS08260. MetaNetX MNXR4173.
- D-Glycerate 2-phosphate <=> 3-Phospho-D-glycerate in the cytosol. Phosphoglycerate Mutase (EC 5.4.2.1, 5.4.2.11, 5.4.2.12), encoded by 1157423.3.1204_33.peg or 1157423.3.2033_33.peg or 1157423.3.59_33.peg. Rhea 15904; KEGG R01518; MetaNetX MNXR102547.

Genes: SEM_RS06595, SEM_RS12125, SEM_RS12130, SEM_RS04175, 1157423.3.1912_3.peg, 1157423.3.2362_4.peg, 1157423.3.330_5.peg, 1157423.3.811_5.peg, 1157423.3.1944_9.peg, SEM_RS11960, SEM_RS08930, SEM_RS08385, SEM_RS13745, SEM_RS05070, SEM_RS04915, 1157423.3.1452_11.peg, 1157423.3.1915_11.peg, SEM_RS08500, SEM_RS13930, SEM_RS09870, SEM_RS10590, SEM_RS10585, SEM_RS13640, 1157423.3.1030_22.peg, SEM_RS08260, 1157423.3.1051_27.peg, 1157423.3.1914_30.peg, 1157423.3.1204_33.peg, 1157423.3.2033_33.peg, 1157423.3.59_33.peg, SEM_RS12115, SEM_RS07080, SEM_RS13110, SEM_RS04920, SEM_RS14405, 1157423.3.1031_36.peg, 1157423.3.1913_45.peg